PWY-8086-GS in Megasphaera sp. MJR8396C
Subsystem of 2775506928_genes (wtscott31/megasphaera-mjr8396c-gem), a genome-scale metabolic model of Megasphaera sp. MJR8396C. It holds 4 reactions and 4 genes.

1. (S)-malate:NAD+ oxidoreductase (rxn00248_c0), EC 1.1.1.37
   NAD + L-Malate ⇌ H+ + NADH + Oxaloacetate  (cytosol)
   KEGG R00342; MetaNetX MNXR101439

2. Pyruvate:carbon-dioxide ligase (ADP-forming) (rxn00250_c0), EC 6.4.1.1
   Pyruvate + ATP + H2CO3 → Phosphate + H+ + ADP + Oxaloacetate  (cytosol)
   Genes: 2776382307
   KEGG R00344; MetaNetX MNXR102391

3. (S)-malate hydro-lyase (fumarate-forming) (rxn00799_c0), EC 4.2.1.2
   L-Malate ⇌ H2O + Fumarate  (cytosol)
   Genes: 2776383191
   KEGG R01082; MetaNetX MNXR99705

4. methylmalonyl-CoA carboxy-lyase (rxn15539_c0), EC 4.1.1.9
   H+ + L-methylmalonyl-CoA → CO2 + Propionyl-CoA  (cytosol)
   Genes: 2776383247 or 2776381757